One subsystem of AGORA2 Streptococcus pneumoniae 2070425, a genome-scale metabolic model of Streptococcus pneumoniae 2070425, version 2.01: 23 reactions and 17 genes.

1. 4-amino-4-deoxychorismate synthase, EC 2.6.1.85
   chorismate + L-glutamine → 4-amino-4-deoxychorismate + L-glutamate  (cytosol)
   Genes: 914133.3.1659_21.peg or 914133.3.614_22.peg

2. 4-aminobenzoate synthase, EC 4.1.3.38
   4-amino-4-deoxychorismate → 4-Aminobenzoate + H+ + Pyruvate  (cytosol)
   Genes: 914133.3.614_22.peg

3. dihydropteroate synthase, EC 2.5.1.15
   2-Amino-4-hydroxy-6-hydroxymethyl-7,8-dihydropteridine + 4-Aminobenzoate → Dihydropteroate + H2O  (cytosol)
   Genes: AMCSP05_RS04890

4. dihydrofolate synthase, EC 6.3.2.12
   ATP + Dihydropteroate + L-glutamate → ADP + 7,8-Dihydrofolate + H+ + phosphate  (cytosol)
   Genes: 914133.3.184_11_19.peg or 914133.3.276_11_19.peg

5. dihydrofolate reductase, EC 1.5.1.3
   7,8-Dihydrofolate + NADP+ ⇌ Folate + NADPH  (cytosol)
   Genes: AMCSP05_RS12550

6. Dihydrofolate Reductase, EC 1.5.1.3
   7,8-Dihydrofolate + H+ + NADPH ⇌ NADP+ + 5,6,7,8-Tetrahydrofolate  (cytosol)
   Genes: 914133.3.1889_12.peg

7. TetrahydrofolateL-glutamate gamma-ligase (ADP-forming), EC 6.3.2.17
   ATP + L-glutamate + 5,6,7,8-Tetrahydrofolate → ADP + H+ + phosphate + Tetrahydrofolyl-[Glu](2)  (cytosol)
   Genes: 914133.3.184_11_19.peg or 914133.3.276_11_19.peg

8. Formate-Tetrahydrofolate Ligase, EC 6.3.2.17
   ATP + Formate + 5,6,7,8-Tetrahydrofolate → 10-Formyltetrahydrofolate + ADP + phosphate  (cytosol)
   Genes: AMCSP05_RS08905

9. Folylpolyglutamate Synthetase (10Fthf), EC 6.3.2.17
   10-Formyltetrahydrofolate + ATP + 4 L-glutamate → 10-formyltetrahydrofolate-[Glu](5) + ADP + 3 H2O + H+ + phosphate  (cytosol)
   Genes: (AMCSP05_RS04895 or AMCSP05_RS04445) and (AMCSP05_RS04895 or AMCSP05_RS04445)

10. Methenyltetrahydrofolate Cyclohydrolase, EC 3.5.4.9
   H2O + 5,10-Methenyltetrahydrofolate ⇌ 10-Formyltetrahydrofolate + H+  (cytosol)
   Genes: AMCSP05_RS08905 or (AMCSP05_RS12760 and AMCSP05_RS12760)

11. dihydropteroate synthase, EC 2.5.1.15
   2-Amino-4-hydroxy-6-hydroxymethyl-7,8-dihydropteridine diphosphate + 4-Aminobenzoate → Dihydropteroate + Diphosphate  (cytosol)
   Genes: 914133.3.275.peg

12. Meso-diaminopimelate D-dehydrogenase, EC 1.4.1.16
   meso-2,6-Diaminoheptanedioate + H2O + NADP+ ⇌ H+ + L-2-Amino-6-oxopimelate + NADPH + Ammonium  (cytosol)
   Genes: 914133.3.1812.peg

13. Dihydroneopterin triphosphate pyrophosphatase, EC 3.6.1.-
   7,8-dihydroneopterin 3-triphosphate(4-) + H2O → Dihydroneopterin monophosphate + H+ + Diphosphate  (cytosol)

14. Dihydroneopterin monophosphate dephosphorylase, EC 3.6.1.-
   Dihydroneopterin monophosphate + H2O → Dihydroneopterin + phosphate  (cytosol)

15. dihydroneopterin aldolase, EC 4.1.2.25
   Dihydroneopterin → 2-Amino-4-hydroxy-6-hydroxymethyl-7,8-dihydropteridine + glycolaldehyde  (cytosol)
   Genes: 914133.3.278_7.peg

16. 2-amino-4-hydroxy-6-hydroxymethyldihydropteridine diphosphokinase, EC 2.7.6.3
   2-Amino-4-hydroxy-6-hydroxymethyl-7,8-dihydropteridine + ATP → 2-Amino-4-hydroxy-6-hydroxymethyl-7,8-dihydropteridine diphosphate + AMP + H+  (cytosol)
   Genes: 914133.3.278_7.peg

17. 5-Formethyltetrahydrofolate Cyclo-Ligase, EC 6.3.3.2
   5-formyltetrahydrofolate(2-) + ATP → ADP + 5,10-Methenyltetrahydrofolate + phosphate  (cytosol)
   Genes: AMCSP05_RS13350

18. Methylenetetrahydrofolate Dehydrogenase (NADP), EC 1.5.1.5
   5,10-Methylenetetrahydrofolate + NADP+ ⇌ 5,10-Methenyltetrahydrofolate + NADPH  (cytosol)
   Genes: AMCSP05_RS12760 and AMCSP05_RS12760

19. methylenetetrahydrofolate reductase NADPH2, EC 1.5.1.20
   5-Methyltetrahydrofolate + NADP+ ⇌ 2 H+ + 5,10-Methylenetetrahydrofolate + NADPH  (cytosol)
   Genes: AMCSP05_RS06100

20. GTP 7, 8-8, 9-Dihydrolase, EC 3.5.4.16
   GTP + H2O → Formamidopyrimidine nucleoside triphosphate  (cytosol)
   Genes: AMCSP05_RS04900

21. Formamidopyrimidine Nucleoside Triphosphate 7, 8-8, 9-Dihydrolase, EC 3.5.4.16
   Formamidopyrimidine nucleoside triphosphate + H2O → 2,5-Diaminopyrimidine nucleoside triphosphate + Formate + H+  (cytosol)
   Genes: AMCSP05_RS04900

22. GTP 7, 8-8, 9-Dihydrolase, EC 3.5.4.16
   2,5-Diaminopyrimidine nucleoside triphosphate → 2,5-Diamino-6-(5-triphosphoryl-3,4-trihydroxy-2-oxopentyl)- amino-4-oxopyrimidine  (cytosol)
   Genes: AMCSP05_RS04900

23. 2-Amino-4-Hydroxy-6- (Erythro-1, 2, 3-Trihydroxypropyl) Dihydropteridine Triphosphate 7, 8-8, 9-Dihydrolase, EC 3.5.4.16
   7,8-dihydroneopterin 3-triphosphate(4-) + H2O → 2,5-Diamino-6-(5-triphosphoryl-3,4-trihydroxy-2-oxopentyl)- amino-4-oxopyrimidine  (cytosol)
   Genes: AMCSP05_RS04900

Subsystem: Folate metabolism